Drug metabolism in Pseudomonas aeruginosa PAO1
Subsystem of AGORA2 Pseudomonas aeruginosa PAO1, a genome-scale metabolic model of Pseudomonas aeruginosa PAO1, version 2.01. It holds 18 reactions and 4 genes.
Reactions are grouped by the subsystem they have in other AGORA2 strains.

reaction | equation | compartment | EC | gene rule | PMID
Dihydrouracil Dehydrogenase (NADP) (5,6-dihydro-fluorouracil) | 5,6-Dihydro-5-fluorouracil + Nicotinamide adenine dinucleotide phosphate <-> 5-Fluorouracil + proton + Nicotinamide adenine dinucleotide phosphate - reduced | cytoplasm | - | 208964.12.462_36.peg | -
Glycerone Phosphate Phosphohydrolase (Fostamatinib), periplasmatic | O2 [periplasm] + R788 (Fostamatinib) [periplasm] -> Carbon dioxide [periplasm] + proton [cytoplasm] + hydrogenphosphate [cytoplasm] + R406 [periplasm] | several | - | - | -
Balsalazide Microbiota azo-reduction (NADP) | Balsalazide + 2 proton + 2 Nicotinamide adenine dinucleotide phosphate - reduced <-> 5-Aminosalicylic Acid (Mesalamine) + 4-Aminobenzoyl-Beta-Alanine + 2 Nicotinamide adenine dinucleotide phosphate | cytoplasm | - | AAG04174 | -
5-aminosalicylic acid acetylation | 5-Aminosalicylic Acid (Mesalamine) + Acetyl-CoA -> N-Acetyl-5-Aminosalicylic Acid + Coenzyme A | cytoplasm | - | 208964.12.5058_48.peg | -
Balsalazide Microbiota azo-reduction (NAD) | Balsalazide + 2 proton + 2 Nicotinamide adenine dinucleotide - reduced <-> 5-Aminosalicylic Acid (Mesalamine) + 4-Aminobenzoyl-Beta-Alanine + 2 Nicotinamide adenine dinucleotide | cytoplasm | - | AAG04174 | -
Olsalazine Microbiota azo-reduction (NADP) | 2 proton + 2 Nicotinamide adenine dinucleotide phosphate - reduced + Olsalazine <-> 2 5-Aminosalicylic Acid (Mesalamine) + 2 Nicotinamide adenine dinucleotide phosphate | cytoplasm | - | AAG04174 | -
Olsalazine Microbiota azo-reduction (NAD) | 2 proton + 2 Nicotinamide adenine dinucleotide - reduced + Olsalazine <-> 2 5-Aminosalicylic Acid (Mesalamine) + 2 Nicotinamide adenine dinucleotide | cytoplasm | - | AAG04174 | -
Sulfasalazine Microbiota azo-reduction (NADP) | 3 proton + 2 Nicotinamide adenine dinucleotide phosphate - reduced + Sulfasalazine <-> 5-Aminosalicylic Acid (Mesalamine) + 2 Nicotinamide adenine dinucleotide phosphate + Sulfapyridine | cytoplasm | - | AAG04174 | -
Sulfasalazine Microbiota azo-reduction (NAD) | 3 proton + 2 Nicotinamide adenine dinucleotide - reduced + Sulfasalazine <-> 5-Aminosalicylic Acid (Mesalamine) + 2 Nicotinamide adenine dinucleotide + Sulfapyridine | cytoplasm | - | AAG04174 | -
Cytochrome Cbb3 oxidase (Ubiquinol), periplasmatic | 4 proton [cytoplasm] + 0.5 O2 [cytoplasm] + Ubiquinol-8 [cytoplasm] -> Water [cytoplasm] + 4 proton [periplasm] + Ubiquinone-8 [cytoplasm] | several | - | - | -
Cytosine Deaminase (5-Fluorocytosine) | 5-Fluorocytosine + Water + proton -> 5-Fluorouracil + Ammonium | cytoplasm | - | 208964.12.460.peg | -
H+/K+ Gastric/Non-Gastric P-ATPase And ABC ATPase, periplasmatic | ATP [cytoplasm] + Water [cytoplasm] + potassium [periplasm] -> ADP [cytoplasm] + proton [periplasm] + potassium [cytoplasm] + hydrogenphosphate [cytoplasm] | several | 3.6.3.10, 3.6.3.12 | - | -
5-aminosalicylic acid acetylation | Acetyl-CoA + Isoniazid <-> N-Acetylisoniazid + Coenzyme A | cytoplasm | - | 208964.12.5058_48.peg | -
Neoprontosil Microbiota azo-reduction (NADP) | 5 proton + 5 Nicotinamide adenine dinucleotide phosphate - reduced + Neoprontosil + 2 Ammonium <-> 4 Water + 5 Nicotinamide adenine dinucleotide phosphate + 3 Sulfanilamide | cytoplasm | - | AAG04174 | -
Neoprontosil Microbiota azo-reduction (NAD) | 5 proton + 5 Nicotinamide adenine dinucleotide - reduced + Neoprontosil + 2 Ammonium <-> 4 Water + 5 Nicotinamide adenine dinucleotide + 3 Sulfanilamide | cytoplasm | - | AAG04174 | -
Prontosil Microbiota azo-reduction (NADP) | 2 proton + 2 Nicotinamide adenine dinucleotide phosphate - reduced + Prontosil <-> 2 Nicotinamide adenine dinucleotide phosphate + Sulfanilamide + 1,2,4-Triaminobenzene | cytoplasm | - | AAG04174 | -
Prontosil Microbiota azo-reduction (NAD) | 2 proton + 2 Nicotinamide adenine dinucleotide - reduced + Prontosil <-> 2 Nicotinamide adenine dinucleotide + Sulfanilamide + 1,2,4-Triaminobenzene | cytoplasm | - | AAG04174 | -
NAD(P) transhydrogenase, periplasmatic | 2 proton [periplasm] + Nicotinamide adenine dinucleotide - reduced [cytoplasm] + Nicotinamide adenine dinucleotide phosphate [cytoplasm] -> 2 proton [cytoplasm] + Nicotinamide adenine dinucleotide [cytoplasm] + Nicotinamide adenine dinucleotide phosphate - reduced [cytoplasm] | several | 1.6.1.1 | - | -

Genes: 208964.12.462_36.peg, 208964.12.5058_48.peg, AAG04174, 208964.12.460.peg